# Cardiolipin Biosynthesis CL(15:1(11Z)/18:0/15:1(9Z)/18:0) (SMP0011225, PW012083)

Organism: Saccharomyces cerevisiae
Category: Metabolic

## Steps
1. Hydrogen Ion + Glycerone phosphate + NADPH => NADP + Glycerol 3-phosphate
2. (2E)-Hexadecenoyl-CoA + Glycerol 3-phosphate => Coenzyme A + 1-palmitoylglycerol 3-phosphate; catalysed by Glycerol-3-phosphate O-acyltransferase (GPT2, SCT1)
3. Palmityl-CoA + 1-palmitoylglycerol 3-phosphate => Coenzyme A + PA(15:1(11Z)/18:0); catalysed by oleoyl-CoA: lysophosphatidate acyltransferase (LOA1, ALE1, TGL4, SLC1, TGL5)
4. Transport: PA(15:1(11Z)/18:0) [Mitochondrial Outer Membrane] => PA(15:1(11Z)/18:0) [Inner Membrane]; transporter: Ups1/Mdm35p heterodimer (UPS1, MDM35)
5. Transport: PA(15:1(11Z)/18:0) [Endoplasmic Reticulum] => PA(15:1(11Z)/18:0) [Mitochondrial Outer Membrane]; transporter: ERMES COMPLEX (MMM1, MDM12, MDM10, MDM34)
6. Cytidine triphosphate + Hydrogen Ion + PA(15:1(11Z)/18:0) => CDP-DG(15:1(11Z)/18:0) + Pyrophosphate; catalysed by Phosphatidate cytidylyltransferase (CDS1, TAM41); EC 2.7.7.41
7. CDP-DG(15:1(11Z)/18:0) + Glycerol 3-phosphate => Cytidine monophosphate + Hydrogen Ion + PGP(15:1(11Z)/18:0); catalysed by CDP-diacylglycerol--glycerol-3-phosphate 3-phosphatidyltransferase (PGS1); EC 2.7.8.5
8. Water + PGP(15:1(11Z)/18:0) => Phosphate + PG(15:1(11Z)/18:0); catalysed by Phosphatidylglycerophosphatase GEP4, mitochondrial (GEP4); EC 3.1.3.27
9. PG(15:1(11Z)/18:0) + CDP-DG(15:1(9Z)/18:0) => Cytidine monophosphate + Hydrogen Ion + CL(15:1(11Z)/18:0/15:1(9Z)/18:0); catalysed by Cardiolipin synthase (CMP-forming) (CRD1); EC 2.7.8.41
10. CL(15:1(11Z)/18:0/15:1(9Z)/18:0) => CL(15:1(11Z)/18:0/15:1(9Z)/18:0) (the change is not specified)
11. CL(15:1(11Z)/18:0/15:1(9Z)/18:0) => 1-MLCL(0:0/16:0/16:0/16:0); catalysed by lipase Cldp1 (CENPK1137D_3078)
12. 1-MLCL(0:0/16:0/16:0/16:0) => 2-MLCL(16:0/16:0/16:0/0:0)
13. 2-MLCL(16:0/16:0/16:0/0:0) => 2-MLCL(16:0/16:0/16:0/0:0) (the change is not specified)
14. 2-MLCL(16:0/16:0/16:0/0:0) => CL(15:1(11Z)/18:0/15:1(9Z)/18:0); catalysed by transacylase Taz1p (CENPK1137D_1833)

## Proteins
Glycerol-3-phosphate O-acyltransferase 2 (GPT2, P36148); Glycerol-3-phosphate O-acyltransferase 1 (SCT1, P32784); acyl-CoA:lyso-phospholipid acyltransferase (ALE1, Q08548); Probable 1-acyl-sn-glycerol-3-phosphate acyltransferase (SLC1, P33333); Lipase 4 (TGL4, P36165); Lysophosphatidic acid:oleoyl-CoA acyltransferase 1 (LOA1, Q06508); Lipase 5 (TGL5, Q12043); CDP-diacylglycerol--glycerol-3-phosphate 3-phosphatidyltransferase (PGS1, P25578); Phosphatidate cytidylyltransferase, mitochondrial (TAM41, P53230); Phosphatidylglycerophosphatase GEP4, mitochondrial (GEP4, P38812); Protein UPS1, mitochondrial (UPS1, Q05776); Mitochondrial distribution and morphology protein 34 (MDM34, P53083); Phosphatidate cytidylyltransferase (CDS1, P38221); Mitochondrial distribution and morphology protein 35 (MDM35, O60200); Maintenance of mitochondrial morphology protein 1 (MMM1, P41800); Mitochondrial distribution and morphology protein 10 (MDM10, P18409); Mitochondrial distribution and morphology protein 12 (MDM12, Q92328); Cardiolipin synthase (CMP-forming) (CRD1, Q07560); lipase Cldp1 (CENPK1137D_3078, N1P9W4); transacylase Taz1p (CENPK1137D_1833, N1NWI7)

## Metabolites
(2E)-Hexadecenoyl-CoA; 1-MLCL(0:0/16:0/16:0/16:0); 1-palmitoylglycerol 3-phosphate; 2-MLCL(16:0/16:0/16:0/0:0); CDP-DG(15:1(11Z)/18:0); CDP-DG(15:1(9Z)/18:0); CL(15:1(11Z)/18:0/15:1(9Z)/18:0); Coenzyme A; Cytidine monophosphate; Cytidine triphosphate; Glycerol 3-phosphate; Glycerone phosphate; Hydrogen Ion; NADP; NADPH; PA(15:1(11Z)/18:0); PG(15:1(11Z)/18:0); PGP(15:1(11Z)/18:0); Palmityl-CoA; Phosphate; Pyrophosphate; Water

## Summary
The biosynthesis of cardiolipin (CL) begins in the endoplasmic reticulum. Glycerone phosphate interacts with an NADPH resulting in the release of NADP and glycerol 3-phosphate. Glycerol 3-phosphate reacts with glycerol-3-phosphate O-acyltransferase resulting in the release of 1-acyl-sn-glycerol 3-phosphate (lysophosphatidic acid or LysoPA). The resulting compound reacts with an acyl-CoA via lysophosphatidate acyltransferase, resulting in the release of a phosphatidic acid (PA or 1,2-diacyl-sn-glycerol 3-phosphate). Phosphatidic acid is transported to the mitochondrial outer membrane. Once in, it gets transported into the mitochondrial inner membrane. The phosphatidic acid reacts with cytidine triphosphate through a phosphatidate cytidyltransferase resulting in the release of a CDP-diacylglycerol (CDP-DG). The resulting compound reacts with a glycerol 3-phosphate through a CDP-diacylglycerol-glycerol-3-phosphate 3-phosphatidyltransferase resulting in the release of cytidine monophosphate and phosphatidylglycerophosphate (PGP). PGP reacts with phosphatidylglycerophosphatase GEP4 resulting in the release of phosphatidylglycerol (PG). PG reacts with a CDP-DG through a cardiolipin synthase resulting in the release of CL and cytidine monophosphate. Cardiolipin remodelling begins with the removal of an acyl chain to form 1-monolysocardiolipin (1-MLCL) via the lipase Cld1p. This is followed by the enzyme Taz1p transferring an acyl chain from a phospholipid (e.g. phosphatidylcholine) to reform cardiolipin.